Lactobacillus helveticus CIRM-BIA 104 (Tjmoutinho/Lactobacillus): Lysine biosynthesis
Organism: Lactobacillus helveticus
7 reactions and 4 genes.
The model file names no subsystems; reactions are grouped by the subsystem or pathway that their identifiers have in BiGG, VMH, KEGG or MetaCyc, so a group may be only a fragment of its pathway.

1. N6-Acetyl-LL-2,6-diaminoheptanedioate amidohydrolase (rxn01972_c), EC 3.5.1.47
   H2O + N-acetyl-LL-2,6-diaminopimelate <=> Acetate + LL-2,6-Diaminopimelate  (cytosol)
   Genes: 1226333_._3_._peg_._1165

2. LL-2,6-Diaminoheptanedioate 2-epimerase (rxn01974_c), EC 5.1.1.7
   LL-2,6-Diaminopimelate <=> meso-2,6-Diaminopimelate  (cytosol)
   Genes: 1226333_._3_._peg_._1043

3. meso-2,6-diaminoheptanedioate carboxy-lyase (L-lysine-forming) (rxn00313_c), EC 4.1.1.20
   H+ + meso-2,6-Diaminopimelate => CO2 + L-Lysine  (cytosol)
   Genes: 1226333_._3_._peg_._1163

4. UDP-N-acetylmuramoyl-L-alanyl-D-glutamate:(L)-meso-2,6-diaminoheptanedioate gamma-ligase (ADP-forming) (rxn02011_c), EC 6.3.2.13
   ATP + meso-2,6-Diaminopimelate + UDP-N-acetylmuramoyl-L-alanyl-D-glutamate => ADP + Phosphate + H+ + UDP-N-acetylmuramoyl-L-alanyl-D-gamma-glutamyl-meso-2-6-diaminopimelate  (cytosol)

5. UDP-N-acetylmuramoyl-L-alanyl-D-glutamyl-meso-2,6-diaminoheptanedioate:D-alanyl-D-alanine ligase(ADP-forming) (rxn03164_c), EC 6.3.2.10, 6.3.2.15
   ATP + Ala-Ala + UDP-N-acetylmuramoyl-L-alanyl-D-gamma-glutamyl-meso-2-6-diaminopimelate => ADP + Phosphate + H+ + UDP-N-acetylmuramoyl-L-alanyl-D-glutamyl-6-carboxy-L-lysyl-D-alanyl- D-alanine  (cytosol)

6. rxn03012 (rxn03012_c), EC 3.5.99.-
   L-2-Amino-6-oxopimelate => H2O + H+ + tetrahydrodipicolinate  (cytosol)

7. Acetyl-CoA:L-2,3,4,5-tetrahydrodipicolinate N2-acetyltransferase (rxn03030_c), EC 2.3.1.89
   H2O + Acetyl-CoA + tetrahydrodipicolinate <=> CoA + L-2-Acetamido-6-oxopimelate  (cytosol)
   Genes: 1226333_._3_._peg_._1164